One subsystem of output_orthofinder_from_HS (PaulineGHG/aucomana), a genome-scale metabolic model of an organism or community that the file does not name: 3 reactions and 3 genes.

reaction | equation | compartment | EC | gene rule | PMID
dihydrofolate reductase | a 7,8-dihydrofolate + NADPH + H+ => a tetrahydrofolate + NADP+ | cytosol | - | ECIAI1_0050 | -
serine hydroxymethyltransferase | L-serine + a tetrahydrofolate <=> a 5,10-methylenetetrahydrofolate + glycine + H2O | cytosol | - | ECIAI1_2604 | -
thymidylate synthase | a 5,10-methylenetetrahydrofolate + dUMP => dTMP + a 7,8-dihydrofolate | cytosol | - | ECIAI1_2935 | -

Subsystem: dTMP de novo biosynthesis (mitochondrial)